BF (cumbof/muODE): ethylene biosynthesis III (microbes)
Organism: an organism or community that the file does not name
3 reactions and 2 genes.

1. Fe2+:NAD+ oxidoreductase (rxn00068_c0), EC 1.16.1.7
   NADH + 2 fe3 → H+ + NAD + 2 Fe2+  (cytosol)

2. Superoxide:superoxide oxidoreductase (rxn00206_c0), EC 1.15.1.1
   2 H+ + 2 O2- → H2O2 + O2  (cytosol)
   Genes: CR626927_1_2488

3. L-methionine:2-oxo-acid aminotransferase (rxn14382_c0), EC 2.6.1.88
   L-Methionine + 2-Oxo acid ⇌ H+ + 4-methylthio 2-oxobutyrate + L-Amino acid  (cytosol)
   Genes: CR626927_1_3653

Genes: CR626927_1_2488, CR626927_1_3653